A KEGG organism pathway
Organism: Petrimonas mucosa (Prokaryotes > Bacteria > Bacteroidota > Petrimonas)
Projected from a reference pathway through KEGG orthologs, so not all of it need apply to this organism.

Reactions:
* Nitric oxide => Nitrous oxide. 2 Nitric oxide + 2 Ferrocytochrome c + 2 H+ <=> Nitrous oxide + 2 Ferricytochrome c + H2O (R00294, EC 1.7.2.5). Catalysed by nitric oxide reductase subunit B: norB (ING2E5A_1761).
* Nitrite => Ammonia. Ammonia + 2 H2O + 6 Ferricytochrome c <=> Nitrite + 6 Ferrocytochrome c + 6 H+ (R05712, EC 1.7.2.2). Catalysed by nitrite reductase (cytochrome c-552): nrfA (ING2E5A_1236); cytochrome c nitrite reductase small subunit: nrfH (ING2E5A_1237).

Name of this pathway: Nitrogen cycle - Petrimonas mucosa
KEGG pathway pmuc01310
Class: Pathway map

This map is essentially the same as map00910 Nitrogen metabolism, but an emphasis here is how chemical compounds are transformed as a biogeochemical cycle and how different microorganisms are involved in specific transformation processes represented by KEGG module M numbers. They include: nitrogen fixation of converting atmospheric nitrogen to ammonia by diazotrophs, such as Rhizobium and Klebsiella, nitrification or oxidation of ammonia to nitrite and nitrate by denitrifying bacteria, such as Nitrosospira, denitrification or reduction of nitrate ultimately to molecular nitrogen by denitrifying bacteria, such as Pseudomonas, dissimilatory nitrate reduction from nitrate to ammonia by many bacteria including Enterobacteria, and annamox or anaerobic ammonium oxidation for conversion of nitrite and ammonium ion directly to molecular nitrogen by certain Planctomycetota. In the nitrogen cycle, eukaryotes are involved only in the energy-consuming assimilatory nitrate reduction. More details of organism groups responsible for each transformation step can be viewed from Taxonomy mapping.
